AGORA 1.03 Fusobacterium gonidiaformans ATCC 25563: Fatty acid synthesis
Organism: Fusobacterium gonidiaformans ATCC 25563
102 reactions and 9 genes.

1. 3-oxoacyl-[acyl-carrier-protein] synthase (n-C10:0), EC 2.3.1.86
   H+ + Malonyl-[acyl-carrier protein] + Octanoyl-ACP (n-C8:0ACP) -> 3-Oxodecanoyl-[acyl-carrier protein] + acyl carrier protein + CO2  (cytosol)
   Genes: 469615.3.peg.489 and 469615.3.peg.492

2. 3-oxoacyl-[acyl-carrier-protein] reductase (n-C10:0), EC 1.1.1.100, 2.3.1.-, 2.3.1.85
   3-Oxodecanoyl-[acyl-carrier protein] + H+ + NADPH <-> (R)-3-Hydroxydecanoyl-[acyl-carrier protein] + NADP+  (cytosol)
   Genes: 469615.3.peg.1183 or 469615.3.peg.968

3. 3-hydroxyacyl-[acyl-carrier-protein] dehydratase (n-C10:0), EC 2.3.1.-, 2.3.1.85, 2.3.1.86
   (R)-3-Hydroxydecanoyl-[acyl-carrier protein] -> H2O + trans-Dec-2-enoyl-[acyl-carrier protein]  (cytosol)
   Genes: 469615.3.peg.423

4. acyl-[acyl-carrier-protein] synthetase  (n-C12:0), EC 6.2.1.
   acyl carrier protein + ATP + laurate -> AMP + Dodecanoyl-ACP (n-C12:0ACP) + Diphosphate  (cytosol)

5. 3-oxoacyl-[acyl-carrier-protein] synthase (n-C14:0), EC 2.3.1.86
   Dodecanoyl-ACP (n-C12:0ACP) + H+ + Malonyl-[acyl-carrier protein] -> 3-Oxotetradecanoyl-[acyl-carrier protein] + acyl carrier protein + CO2  (cytosol)
   Genes: 469615.3.peg.489 and 469615.3.peg.492

6. 3-oxoacyl-[acyl-carrier-protein] reductase (n-C14:0), EC 1.1.1.100, 2.3.1.-, 2.3.1.85
   3-Oxotetradecanoyl-[acyl-carrier protein] + H+ + NADPH <-> (R)-3-Hydroxytetradecanoyl-[acyl-carrier protein] + NADP+  (cytosol)
   Genes: 469615.3.peg.1183 or 469615.3.peg.968

7. 3-hydroxyacyl-[acyl-carrier-protein] dehydratase (n-C14:0), EC 2.3.1.-, 2.3.1.85, 2.3.1.86
   (R)-3-Hydroxytetradecanoyl-[acyl-carrier protein] -> H2O + trans-Tetradec-2-enoyl-[acyl-carrier protein]  (cytosol)
   Genes: 469615.3.peg.423

8. 10-methyl-undecanoyl-ACPmalonyl-[acyl-carrier-protein] C-acyltransferase (decarboxylating)
   10-methyl-undecanoyl-ACP + H+ + Malonyl-[acyl-carrier protein] -> 12-methyl-3-oxo-tridecanoyl-ACP + acyl carrier protein + CO2  (cytosol)
   Genes: 469615.3.peg.489 and 469615.3.peg.492

9. 12-methyl-3-oxo-tridecanoyl-ACPNADP+ oxidoreductase
   12-methyl-3-oxo-tridecanoyl-ACP + H+ + NADPH <-> 12-methyl-3-hydroxy-tridecanoyl-ACP + NADP+  (cytosol)
   Genes: 469615.3.peg.1183 or 469615.3.peg.968

10. 12-methyl-3-hydroxy-tridecanoyl-ACP hydro-lyase
   12-methyl-3-hydroxy-tridecanoyl-ACP -> 12-methyl-trans-tridec-2-enoyl-ACP + H2O  (cytosol)
   Genes: 469615.3.peg.423

11. 10-methyl-dodecanoyl-ACPmalonyl-[acyl-carrier-protein] C-acyltransferase (decarboxylating)
   10-methyl-dodecanoyl-ACP + H+ + Malonyl-[acyl-carrier protein] -> 12-methyl-3-oxo-tetra-decanoyl-ACP + acyl carrier protein + CO2  (cytosol)
   Genes: 469615.3.peg.489 and 469615.3.peg.492

12. 12-methyl-3-oxo-tetra-decanoyl-ACPNADP+ oxidoreductase
   12-methyl-3-oxo-tetra-decanoyl-ACP + H+ + NADPH <-> 12-methyl-3-hydroxy-tetra-decanoyl-ACP + NADP+  (cytosol)
   Genes: 469615.3.peg.1183 or 469615.3.peg.968

13. 12-methyl-3-hydroxy-tetra-decanoyl-ACP hydro-lyase
   12-methyl-3-hydroxy-tetra-decanoyl-ACP -> 12-methyl-trans-tetra-dec-2-enoyl-ACP + H2O  (cytosol)
   Genes: 469615.3.peg.423

14. 11-methyl-dodecanoyl-ACPmalonyl-[acyl-carrier-protein] C-acyltransferase (decarboxylating)
   11-methyl-dodecanoyl-ACP + H+ + Malonyl-[acyl-carrier protein] -> 13-methyl-3-oxo-tetra-decanoyl-ACP + acyl carrier protein + CO2  (cytosol)
   Genes: 469615.3.peg.489 and 469615.3.peg.492

15. 13-methyl-3-oxo-tetra-decanoyl-ACPNADP+ oxidoreductase
   13-methyl-3-oxo-tetra-decanoyl-ACP + H+ + NADPH <-> 13-methyl-3-hydroxy-tetra-decanoyl-ACP + NADP+  (cytosol)
   Genes: 469615.3.peg.1183 or 469615.3.peg.968

16. 13-methyl-3-hydroxy-tetra-decanoyl-ACP hydro-lyase
   13-methyl-3-hydroxy-tetra-decanoyl-ACP -> 13-methyl-trans-tetra-dec-2-enoyl-ACP + H2O  (cytosol)
   Genes: 469615.3.peg.423

17. 3-oxoacyl-[acyl-carrier-protein] synthase (n-C12:0), EC 2.3.1.86
   Decanoyl-ACP (n-C10:0ACP) + H+ + Malonyl-[acyl-carrier protein] -> 3-Oxododecanoyl-[acyl-carrier protein] + acyl carrier protein + CO2  (cytosol)
   Genes: 469615.3.peg.489 and 469615.3.peg.492

18. 3-oxoacyl-[acyl-carrier-protein] reductase (n-C12:0), EC 1.1.1.100, 2.3.1.-, 2.3.1.85
   3-Oxododecanoyl-[acyl-carrier protein] + H+ + NADPH <-> (R)-3-Hydroxydodecanoyl-[acyl-carrier protein] + NADP+  (cytosol)
   Genes: 469615.3.peg.1183 or 469615.3.peg.968

19. 3-hydroxyacyl-[acyl-carrier-protein] dehydratase (n-C12:0), EC 2.3.1.-, 2.3.1.85, 2.3.1.86
   (R)-3-Hydroxydodecanoyl-[acyl-carrier protein] -> H2O + trans-Dodec-2-enoyl-[acyl-carrier protein]  (cytosol)
   Genes: 469615.3.peg.423

20. 12-methyl-tridecanoyl-ACPmalonyl-[acyl-carrier-protein] C-acyltransferase (decarboxylating)
   12-methyl-tridecanoyl-ACP + H+ + Malonyl-[acyl-carrier protein] -> 14-methyl-3-oxo-pentadecanoyl-ACP + acyl carrier protein + CO2  (cytosol)
   Genes: 469615.3.peg.489 and 469615.3.peg.492

21. 14-methyl-3-oxo-pentadecanoyl-ACPNADP+ oxidoreductase
   14-methyl-3-oxo-pentadecanoyl-ACP + H+ + NADPH <-> 14-methyl-3-hydroxy-pentadecanoyl-ACP + NADP+  (cytosol)
   Genes: 469615.3.peg.1183 or 469615.3.peg.968

22. 14-methyl-3-hydroxy-pentadecanoyl-ACP hydro-lyase
   14-methyl-3-hydroxy-pentadecanoyl-ACP -> 14-methyl-trans-pentadec-2-enoyl-ACP + H2O  (cytosol)
   Genes: 469615.3.peg.423

23. 12-methyl-tetra-decanoyl-ACPmalonyl-[acyl-carrier-protein] C-acyltransferase (decarboxylating)
   12-methyl-tetra-decanoyl-ACP + H+ + Malonyl-[acyl-carrier protein] -> 14-methyl-3-oxo-hexa-decanoyl-ACP + acyl carrier protein + CO2  (cytosol)
   Genes: 469615.3.peg.489 and 469615.3.peg.492

24. 14-methyl-3-oxo-hexa-decanoyl-ACPNADP+ oxidoreductase
   14-methyl-3-oxo-hexa-decanoyl-ACP + H+ + NADPH <-> 14-methyl-3-hydroxy-hexa-decanoyl-ACP + NADP+  (cytosol)
   Genes: 469615.3.peg.1183 or 469615.3.peg.968

25. 14-methyl-3-hydroxy-hexa-decanoyl-ACP hydro-lyase
   14-methyl-3-hydroxy-hexa-decanoyl-ACP -> 14-methyl-trans-hexa-dec-2-enoyl-ACP + H2O  (cytosol)
   Genes: 469615.3.peg.423

26. 13-methyl-tetra-decanoyl-ACPmalonyl-[acyl-carrier-protein] C-acyltransferase (decarboxylating)
   13-methyl-tetra-decanoyl-ACP + H+ + Malonyl-[acyl-carrier protein] -> 15-methyl-3-oxo-hexa-decanoyl-ACP + acyl carrier protein + CO2  (cytosol)
   Genes: 469615.3.peg.489 and 469615.3.peg.492

27. 15-methyl-3-oxo-hexa-decanoyl-ACPNADP+ oxidoreductase
   15-methyl-3-oxo-hexa-decanoyl-ACP + H+ + NADPH <-> 15-methyl-3-hydroxy-hexa-decanoyl-ACP + NADP+  (cytosol)
   Genes: 469615.3.peg.1183 or 469615.3.peg.968

28. 15-methyl-3-hydroxy-hexa-decanoyl-ACP hydro-lyase
   15-methyl-3-hydroxy-hexa-decanoyl-ACP -> 15-methyl-trans-hexa-dec-2-enoyl-ACP + H2O  (cytosol)
   Genes: 469615.3.peg.423

29. 3-oxoacyl-[acyl-carrier-protein] synthase (n-C16:0), EC 2.3.1.86
   H+ + Malonyl-[acyl-carrier protein] + Myristoyl-ACP (n-C14:0ACP) -> 3-Oxohexadecanoyl-[acyl-carrier protein] + acyl carrier protein + CO2  (cytosol)
   Genes: 469615.3.peg.489 and 469615.3.peg.492

30. 3-oxoacyl-[acyl-carrier-protein] reductase (n-C16:0), EC 1.1.1.100, 2.3.1.-, 2.3.1.85
   3-Oxohexadecanoyl-[acyl-carrier protein] + H+ + NADPH <-> R-3-hydroxypalmitoyl-[acyl-carrier protein] + NADP+  (cytosol)
   Genes: 469615.3.peg.1183 or 469615.3.peg.968

31. 3-hydroxyacyl-[acyl-carrier-protein] dehydratase (n-C16:0), EC 2.3.1.-, 2.3.1.85, 2.3.1.86
   R-3-hydroxypalmitoyl-[acyl-carrier protein] -> H2O + trans-Hexadec-2-enoyl-[acyl-carrier protein]  (cytosol)
   Genes: 469615.3.peg.423

32. 3-oxoacyl-[acyl-carrier-protein] synthase (n-C18:0), EC 2.3.1.41
   H+ + Malonyl-[acyl-carrier protein] + Palmitoyl-ACP (n-C16:0ACP) -> 3-Oxooctadecanoyl-[acyl-carrier protein] + acyl carrier protein + CO2  (cytosol)
   Genes: 469615.3.peg.489 and 469615.3.peg.492

33. 3-oxoacyl-[acyl-carrier-protein] reductase (n-C18:0), EC 1.1.1.100
   3-Oxooctadecanoyl-[acyl-carrier protein] + H+ + NADPH <-> (R)-3-Hydroxyoctadecanoyl-[acyl-carrier protein] + NADP+  (cytosol)
   Genes: 469615.3.peg.1183 or 469615.3.peg.968

34. 3-hydroxyacyl-[acyl-carrier-protein] dehydratase (n-C18:0), EC 2.3.1.-, 4.2.1.-, 4.2.1.61
   (R)-3-Hydroxyoctadecanoyl-[acyl-carrier protein] -> H2O + trans-octadec-2-enoyl-[acyl-carrier protein]  (cytosol)
   Genes: 469615.3.peg.423

35. 2-methylpropionyl-ACPmalonyl-[acyl-carrier-protein] C-acyltransferase (decarboxylating)
   2-methylpropionyl-ACP,isobutyryl-ACP + H+ + Malonyl-[acyl-carrier protein] -> 4-methyl-3-oxo-pentanoyl-ACP + acyl carrier protein + CO2  (cytosol)
   Genes: 469615.3.peg.489 and 469615.3.peg.492

36. 4-methyl-3-oxo-pentanoyl-ACPNADP+ oxidoreductase
   4-methyl-3-oxo-pentanoyl-ACP + H+ + NADPH <-> 4-methyl-3-hydroxy-pentanoyl-ACP + NADP+  (cytosol)
   Genes: 469615.3.peg.1183 or 469615.3.peg.968

37. 4-methyl-3-hydroxy-pentanoyl-ACP hydro-lyase
   4-methyl-3-hydroxy-pentanoyl-ACP -> 4-methyl-trans-pent-2-enoyl-ACP + H2O  (cytosol)
   Genes: 469615.3.peg.423

38. 3-methylbutanoyl-ACPmalonyl-[acyl-carrier-protein] C-acyltransferase (decarboxylating)
   3-methylbutanoyl-ACP,isovaleryl-ACP + H+ + Malonyl-[acyl-carrier protein] -> 5-methyl-3-oxo-hexanoyl-ACP + acyl carrier protein + CO2  (cytosol)
   Genes: 469615.3.peg.489 and 469615.3.peg.492

39. 5-methyl-3-oxo-hexanoyl-ACPNADP+ oxidoreductase
   5-methyl-3-oxo-hexanoyl-ACP + H+ + NADPH <-> 5-methyl-3-hydroxy-hexanoyl-ACP + NADP+  (cytosol)
   Genes: 469615.3.peg.1183 or 469615.3.peg.968

40. 5-methyl-3-hydroxy-hexanoyl-ACP hydro-lyase
   5-methyl-3-hydroxy-hexanoyl-ACP -> 5-methyl-trans-hex-2-enoyl-ACP + H2O  (cytosol)
   Genes: 469615.3.peg.423

41. 4-methyl-3-oxo-hexanoyl-ACPmalonyl-[acyl-carrier-protein] C-acyltransferase (decarboxylating)
   2-methylbutanoyl-ACP,2-methylbutyryl-ACP + H+ + Malonyl-[acyl-carrier protein] -> 4-methyl-3-oxo-hexanoyl-ACP + acyl carrier protein + CO2  (cytosol)
   Genes: 469615.3.peg.489 and 469615.3.peg.492

42. 4-methyl-3-oxo-hexanoyl-ACPNADP+ oxidoreductase
   4-methyl-3-oxo-hexanoyl-ACP + H+ + NADPH <-> 4-methyl-3-hydroxy-hexanoyl-ACP + NADP+  (cytosol)
   Genes: 469615.3.peg.1183 or 469615.3.peg.968

43. 4-methyl-3-hydroxy-hexanoyl-ACP hydro-lyase
   4-methyl-3-hydroxy-hexanoyl-ACP -> 4-methyl-trans-hex-2-enoyl-ACP + H2O  (cytosol)
   Genes: 469615.3.peg.423

44. 4-methyl-pentanoyl-ACPmalonyl-[acyl-carrier-protein] C-acyltransferase (decarboxylating)
   4-methyl-pentanoyl-ACP + H+ + Malonyl-[acyl-carrier protein] -> 6-methyl-3-oxo-heptanoyl-ACP + acyl carrier protein + CO2  (cytosol)
   Genes: 469615.3.peg.489 and 469615.3.peg.492

45. 6-methyl-3-oxo-heptanoyl-ACPNADP+ oxidoreductase
   6-methyl-3-oxo-heptanoyl-ACP + H+ + NADPH <-> 6-methyl-3-hydroxy-heptanoyl-ACP + NADP+  (cytosol)
   Genes: 469615.3.peg.1183 or 469615.3.peg.968

46. 6-methyl-3-hydroxy-heptanoyl-ACP hydro-lyase
   6-methyl-3-hydroxy-heptanoyl-ACP -> 6-methyl-trans-hept-2-enoyl-ACP + H2O  (cytosol)
   Genes: 469615.3.peg.423

47. 4-methyl-hexanoyl-ACPmalonyl-[acyl-carrier-protein] C-acyltransferase (decarboxylating)
   4-methyl-hexanoyl-ACP + H+ + Malonyl-[acyl-carrier protein] -> 6-methyl-3-oxo-octanoyl-ACP + acyl carrier protein + CO2  (cytosol)
   Genes: 469615.3.peg.489 and 469615.3.peg.492

48. 6-methyl-3-oxo-octanoyl-ACPNADP+ oxidoreductase
   6-methyl-3-oxo-octanoyl-ACP + H+ + NADPH <-> 6-methyl-3-hydroxy-octanoyl-ACP + NADP+  (cytosol)
   Genes: 469615.3.peg.1183 or 469615.3.peg.968

49. 6-methyl-3-hydroxy-octanoyl-ACP hydro-lyase
   6-methyl-3-hydroxy-octanoyl-ACP -> 6-methyl-trans-oct-2-enoyl-ACP + H2O  (cytosol)
   Genes: 469615.3.peg.423

50. 5-methyl-hexanoyl-ACPmalonyl-[acyl-carrier-protein] C-acyltransferase (decarboxylating)
   5-methyl-hexanoyl-ACP + H+ + Malonyl-[acyl-carrier protein] -> 7-methyl-3-oxo-octanoyl-ACP + acyl carrier protein + CO2  (cytosol)
   Genes: 469615.3.peg.489 and 469615.3.peg.492

51. 7-methyl-3-oxo-octanoyl-ACPNADP+ oxidoreductase
   7-methyl-3-oxo-octanoyl-ACP + H+ + NADPH <-> 7-methyl-3-hydroxy-octanoyl-ACP + NADP+  (cytosol)
   Genes: 469615.3.peg.1183 or 469615.3.peg.968

52. 7-methyl-3-hydroxy-octanoyl-ACP hydro-lyase
   7-methyl-3-hydroxy-octanoyl-ACP -> 7-methyl-trans-oct-2-enoyl-ACP + H2O  (cytosol)
   Genes: 469615.3.peg.423

53. 3-oxoacyl-[acyl-carrier-protein] synthase (n-C6:0), EC 2.3.1.86
   Butyryl-ACP (n-C4:0ACP) + H+ + Malonyl-[acyl-carrier protein] -> 3-Oxohexanoyl-[acyl-carrier protein] + acyl carrier protein + CO2  (cytosol)
   Genes: 469615.3.peg.489 and 469615.3.peg.492

54. 3-oxoacyl-[acyl-carrier-protein] reductase (n-C6:0), EC 1.1.1.100, 2.3.1.-, 2.3.1.85
   3-Oxohexanoyl-[acyl-carrier protein] + H+ + NADPH <-> (R)-3-Hydroxyhexanoyl-[acyl-carrier protein] + NADP+  (cytosol)
   Genes: 469615.3.peg.1183 or 469615.3.peg.968

55. 3-hydroxyacyl-[acyl-carrier-protein] dehydratase (n-C6:0), EC 2.3.1.-, 2.3.1.85, 2.3.1.86
   (R)-3-Hydroxyhexanoyl-[acyl-carrier protein] -> H2O + trans-Hex-2-enoyl-[acyl-carrier protein]  (cytosol)
   Genes: 469615.3.peg.423

56. 6-methyl-heptanoyl-ACPmalonyl-[acyl-carrier-protein] C-acyltransferase (decarboxylating)
   6-methyl-heptanoyl-ACP + H+ + Malonyl-[acyl-carrier protein] -> 8-methyl-3-oxo-nonanoyl-ACP + acyl carrier protein + CO2  (cytosol)
   Genes: 469615.3.peg.489 and 469615.3.peg.492

57. 8-methyl-3-oxo-nonanoyl-ACPNADP+ oxidoreductase
   8-methyl-3-oxo-nonanoyl-ACP + H+ + NADPH <-> 8-methyl-3-hydroxy-nonanoyl-ACP + NADP+  (cytosol)
   Genes: 469615.3.peg.1183 or 469615.3.peg.968

58. 8-methyl-3-hydroxy-nonanoyl-ACP hydro-lyase
   8-methyl-3-hydroxy-nonanoyl-ACP -> 8-methyl-trans-non-2-enoyl-ACP + H2O  (cytosol)
   Genes: 469615.3.peg.423

59. 6-methyl-octanoyl-ACPmalonyl-[acyl-carrier-protein] C-acyltransferase (decarboxylating)
   6-methyl-octanoyl-ACP + H+ + Malonyl-[acyl-carrier protein] -> 8-methyl-3-oxo-decanoyl-ACP + acyl carrier protein + CO2  (cytosol)
   Genes: 469615.3.peg.489 and 469615.3.peg.492

60. 8-methyl-3-oxo-decanoyl-ACPNADP+ oxidoreductase
   8-methyl-3-oxo-decanoyl-ACP + H+ + NADPH <-> 8-methyl-3-hydroxy-decanoyl-ACP + NADP+  (cytosol)
   Genes: 469615.3.peg.1183 or 469615.3.peg.968

61. 8-methyl-3-hydroxy-decanoyl-ACP hydro-lyase
   8-methyl-3-hydroxy-decanoyl-ACP -> 8-methyl-trans-dec-2-enoyl-ACP + H2O  (cytosol)
   Genes: 469615.3.peg.423

62. 7-methyl-octanoyl-ACPmalonyl-[acyl-carrier-protein] C-acyltransferase (decarboxylating)
   7-methyl-octanoyl-ACP + H+ + Malonyl-[acyl-carrier protein] -> 9-methyl-3-oxo-decanoyl-ACP + acyl carrier protein + CO2  (cytosol)
   Genes: 469615.3.peg.489 and 469615.3.peg.492

63. 9-methyl-3-oxo-decanoyl-ACPNADP+ oxidoreductase
   9-methyl-3-oxo-decanoyl-ACP + H+ + NADPH <-> 9-methyl-3-hydroxy-decanoyl-ACP + NADP+  (cytosol)
   Genes: 469615.3.peg.1183 or 469615.3.peg.968

64. 9-methyl-3-hydroxy-decanoyl-ACP hydro-lyase
   9-methyl-3-hydroxy-decanoyl-ACP -> 9-methyl-trans-dec-2-enoyl-ACP + H2O  (cytosol)
   Genes: 469615.3.peg.423

65. 3-oxoacyl-[acyl-carrier-protein] synthase (n-C8:0), EC 2.3.1.86
   H+ + Hexanoyl-ACP (n-C6:0ACP) + Malonyl-[acyl-carrier protein] -> 3-Oxooctanoyl-[acyl-carrier protein] + acyl carrier protein + CO2  (cytosol)
   Genes: 469615.3.peg.489 and 469615.3.peg.492

66. 3-oxoacyl-[acyl-carrier-protein] reductase (n-C8:0), EC 1.1.1.100, 2.3.1.-, 2.3.1.85
   3-Oxooctanoyl-[acyl-carrier protein] + H+ + NADPH <-> (R)-3-Hydroxyoctanoyl-[acyl-carrier protein] + NADP+  (cytosol)
   Genes: 469615.3.peg.1183 or 469615.3.peg.968

67. 3-hydroxyacyl-[acyl-carrier-protein] dehydratase (n-C8:0), EC 2.3.1.-, 2.3.1.85, 2.3.1.86
   (R)-3-Hydroxyoctanoyl-[acyl-carrier protein] -> H2O + trans-Oct-2-enoyl-[acyl-carrier protein]  (cytosol)
   Genes: 469615.3.peg.423

68. 8-methyl-decanoyl-ACPmalonyl-[acyl-carrier-protein] C-acyltransferase (decarboxylating)
   8-methyl-decanoyl-ACP + H+ + Malonyl-[acyl-carrier protein] -> 10-methyl-3-oxo-dodecanoyl-ACP + acyl carrier protein + CO2  (cytosol)
   Genes: 469615.3.peg.489 and 469615.3.peg.492

69. 10-methyl-3-oxo-dodecanoyl-ACPNADP+ oxidoreductase
   10-methyl-3-oxo-dodecanoyl-ACP + H+ + NADPH <-> 10-methyl-3-hydroxy-dodecanoyl-ACP + NADP+  (cytosol)
   Genes: 469615.3.peg.1183 or 469615.3.peg.968

70. 10-methyl-3-hydroxy-dodecanoyl-ACP hydro-lyase
   10-methyl-3-hydroxy-dodecanoyl-ACP -> 10-methyl-trans-dodec-2-enoyl-ACP + H2O  (cytosol)
   Genes: 469615.3.peg.423

71. 8-methyl-nonanoyl-ACPmalonyl-[acyl-carrier-protein] C-acyltransferase (decarboxylating)
   8-methyl-nonanoyl-ACP + H+ + Malonyl-[acyl-carrier protein] -> 10-methyl-3-oxo-undecanoyl-ACP + acyl carrier protein + CO2  (cytosol)
   Genes: 469615.3.peg.489 and 469615.3.peg.492

72. 10-methyl-3-oxo-undecanoyl-ACPNADP+ oxidoreductase
   10-methyl-3-oxo-undecanoyl-ACP + H+ + NADPH <-> 10-methyl-3-hydroxy-undecanoyl-ACP + NADP+  (cytosol)
   Genes: 469615.3.peg.1183 or 469615.3.peg.968

73. 10-methyl-3-hydroxy-undecanoyl-ACP hydro-lyase
   10-methyl-3-hydroxy-undecanoyl-ACP -> 10-methyl-trans-undec-2-enoyl-ACP + H2O  (cytosol)
   Genes: 469615.3.peg.423

74. 9-methyl-decanoyl-ACPmalonyl-[acyl-carrier-protein] C-acyltransferase (decarboxylating)
   9-methyl-decanoyl-ACP + H+ + Malonyl-[acyl-carrier protein] -> 11-methyl-3-oxo-dodecanoyl-ACP + acyl carrier protein + CO2  (cytosol)
   Genes: 469615.3.peg.489 and 469615.3.peg.492

75. 11-methyl-3-oxo-dodecanoyl-ACPNADP+ oxidoreductase
   11-methyl-3-oxo-dodecanoyl-ACP + H+ + NADPH <-> 11-methyl-3-hydroxy-dodecanoyl-ACP + NADP+  (cytosol)
   Genes: 469615.3.peg.1183 or 469615.3.peg.968

76. 11-methyl-3-hydroxy-dodecanoyl-ACP hydro-lyase
   11-methyl-3-hydroxy-dodecanoyl-ACP -> 11-methyl-trans-dodec-2-enoyl-ACP + H2O  (cytosol)
   Genes: 469615.3.peg.423

77. 3-hydroxyacyl-CoA ((R)-3-hydroxybutanoyl-CoA)
   (R)-3-hydroxybutanoyl-CoA(4-) <-> crotonoyl-CoA(4-) + H2O  (cytosol)
   Genes: 469615.3.peg.1048

78. 3-hydroxyacyl-CoA dehydratase (3-hydroxybutanoyl-CoA), EC 4.2.1.150, 4.2.1.17, 4.2.1.55
   (S)-3-hydroxybutanoyl-CoA(4-) <-> crotonoyl-CoA(4-) + H2O  (cytosol)

79. fatty-acid--CoA ligase (tetradecanoate)
   ATP + CoA + tetradecanoate (n-C14:0) <-> AMP + Diphosphate + Tetradecanoyl-CoA (n-C14:0CoA)  (cytosol)
   Genes: 469615.3.peg.1374 or 469615.3.peg.51

80. fatty-acid--CoA ligase (hexadecanoate), EC 6.2.1.3
   ATP + CoA + Hexadecanoate (n-C16:0) <-> AMP + Palmitoyl-CoA (n-C16:0CoA) + Diphosphate  (cytosol)
   Genes: 469615.3.peg.1374 or 469615.3.peg.51

81. Fatty-Acid- Coenzyme A Ligase (Hexadecenoate)
   ATP + CoA + Hexadecenoate (n-C16:1) <-> AMP + Hexadecenoyl-CoA (n-C16:1CoA) + Diphosphate  (cytosol)
   Genes: 469615.3.peg.1374 or 469615.3.peg.51

82. fatty-acid--CoA ligase (octadecanoate), EC 6.2.1.3
   ATP + CoA + octadecanoate (n-C18:0) <-> AMP + Diphosphate + Stearoyl-CoA (n-C18:0CoA)  (cytosol)
   Genes: 469615.3.peg.1374 or 469615.3.peg.51

83. fatty-acid--CoA ligase (octadecenoate)
   ATP + CoA + octadecenoate (n-C18:1) <-> AMP + Octadecenoyl-CoA (n-C18:1CoA) + Diphosphate  (cytosol)
   Genes: 469615.3.peg.1374 or 469615.3.peg.51

84. fatty-acid--CoA ligase (ANTEISO15)
   ATP + CoA + Fatty acid (Anteiso-C15:0) <-> fa4coa,Anteiso-C15:0 CoA Anteisopentadecanoyl-CoA + AMP + Diphosphate  (cytosol)
   Genes: 469615.3.peg.1374 or 469615.3.peg.51

85. fatty-acid--CoA ligase (ANTEISO17)
   ATP + CoA + Fatty acid (Anteiso-C17:0) <-> fa12coa,Anteiso-C17:0 CoA Anteisoheptadecanoyl-CoA + AMP + Diphosphate  (cytosol)
   Genes: 469615.3.peg.1374 or 469615.3.peg.51

86. fatty-acid--CoA ligase (ISO14)
   ATP + CoA + Fatty acid (Iso-C14:0) <-> AMP + fa1coa,Iso-C14:0 CoA Isotetradecanoyl-CoA + Diphosphate  (cytosol)
   Genes: 469615.3.peg.1374 or 469615.3.peg.51

87. fatty-acid--CoA ligase (ISO15)
   ATP + CoA + Fatty acid (Iso-C15:0) <-> AMP + fa3coa,Iso-C15:0 CoA Isopentadecanoyl-CoA + Diphosphate  (cytosol)
   Genes: 469615.3.peg.1374 or 469615.3.peg.51

88. fatty-acid--CoA ligase (ISO16)
   ATP + CoA + Fatty acid (iso-C16:0) <-> AMP + fa6coa,Iso-C16:0 CoA Isohexadecanoyl-CoA + Diphosphate  (cytosol)
   Genes: 469615.3.peg.1374 or 469615.3.peg.51

89. fatty-acid--CoA ligase (ISO17)
   ATP + CoA + Fatty acid (Iso-C17:0) <-> AMP + fa11coa, Iso-C17:0 CoA Isoheptadecanoyl-CoA + Diphosphate  (cytosol)
   Genes: 469615.3.peg.1374 or 469615.3.peg.51

90. 3-hydroxyacyl-CoA dehydrogenase (acetoacetyl-CoA), EC 1.1.1.35
   Acetoacetyl-CoA + H+ + NADH <-> (S)-3-hydroxybutanoyl-CoA(4-) + NAD+  (cytosol)
   Genes: 469615.3.peg.1049

91. 3-hydroxyacyl-CoA dehydrogenase (3-oxohexanoyl-CoA), EC 1.1.1.211, 1.1.1.35
   3-Oxohexanoyl-CoA + H+ + NADH <-> (S)-3-Hydroxyhexanoyl-CoA + NAD+  (cytosol)
   Genes: 469615.3.peg.1049

92. 3-hydroxyacyl-CoA dehydrogenase (3-oxooctanoyl-CoA), EC 1.1.1.211, 1.1.1.35
   3-Oxooctanoyl-CoA + H+ + NADH <-> (S)-3-Hydroxyoctanoyl-CoA + NAD+  (cytosol)
   Genes: 469615.3.peg.1049

93. 3-hydroxyacyl-CoA dehydrogenase (3-oxodecanoyl-CoA), EC 1.1.1.211, 1.1.1.35
   3-Oxodecanoyl-CoA + H+ + NADH <-> (S)-3-Hydroxydecanoyl-CoA + NAD+  (cytosol)
   Genes: 469615.3.peg.1049

94. 3-hydroxyacyl-CoA dehydrogenase (3-oxododecanoyl-CoA), EC 1.1.1.211, 1.1.1.35
   3-Oxododecanoyl-CoA + H+ + NADH <-> (S)-3-Hydroxydodecanoyl-CoA + NAD+  (cytosol)
   Genes: 469615.3.peg.1049

95. 3-hydroxyacyl-CoA dehydrogenase (3-oxotetradecanoyl-CoA), EC 1.1.1.211, 1.1.1.35
   3-Oxotetradecanoyl-CoA + H+ + NADH <-> (S)-3-Hydroxytetradecanoyl-CoA + NAD+  (cytosol)
   Genes: 469615.3.peg.1049

96. 3-hydroxyacyl-CoA dehydrogenase (3-oxohexadecanoyl-CoA), EC 1.1.1.211, 1.1.1.35
   3-oxopalmitoyl-CoA(4-) + H+ + NADH <-> (S)-3-Hydroxyhexadecanoyl-CoA + NAD+  (cytosol)
   Genes: 469615.3.peg.1049

97. 3-hydroxyacyl-CoA dehydrogenase (2-Methylacetoacetyl-CoA), EC 1.1.1.178, 1.1.1.35
   (2S,3S)-3-hydroxy-2-methylbutanoyl-CoA(4-) + NAD+ <-> 2-methylacetoacetyl-CoA(4-) + H+ + NADH  (cytosol)
   Genes: 469615.3.peg.1049

98. 3-hydroxyadipyl-CoA dehydrogenase (NADH), EC 1.1.1.157, 1.1.1.35
   (3S)-3-Hydroxyadipyl-CoA + NAD+ -> H+ + NADH + 3-Oxoadipyl-CoA  (cytosol)
   Genes: 469615.3.peg.1049

99. beta-ketoacyl-ACP synthase, EC 2.3.1.-, 2.3.1.179, 2.3.1.180
   Acetyl-ACP + H+ + Malonyl-[acyl-carrier protein] -> acyl carrier protein + Acetoacetyl-ACP + CO2  (cytosol)
   Genes: 469615.3.peg.489 and 469615.3.peg.492

100. 3-oxoacyl-[acyl-carrier-protein] reductase (n-C4:0), EC 1.1.1.100
   Acetoacetyl-ACP + H+ + NADPH <-> (3R)-3-Hydroxyacyl-[acyl-carrier protein] + NADP+  (cytosol)
   Genes: 469615.3.peg.1183 or 469615.3.peg.968

101. 3-hydroxyacyl-[acyl-carrier-protein] dehydratase (n-C4:0), EC 4.2.1.58
   (3R)-3-Hydroxyacyl-[acyl-carrier protein] -> But-2-enoyl-[acyl-carrier protein] + H2O  (cytosol)
   Genes: 469615.3.peg.423

102. 3-hydroxy-palmetoyl-ACP synthesis
   2 H+ + Malonyl-[acyl-carrier protein] + Myristoyl-ACP (n-C14:0ACP) + NADPH -> R-3-hydroxypalmitoyl-[acyl-carrier protein] + acyl carrier protein + CO2 + NADP+  (cytosol)

Genes: 469615.3.peg.423, 469615.3.peg.1183, 469615.3.peg.968, 469615.3.peg.489, 469615.3.peg.492, 469615.3.peg.1048, 469615.3.peg.1374, 469615.3.peg.51, 469615.3.peg.1049